One subsystem of SRR9206046.asm1 (Gibbons-Lab/2021_microbiome_course_data), a genome-scale metabolic model of an organism or community that the file does not name: 17 reactions and 12 genes.
The model file names no subsystems; reactions are grouped by the subsystem or pathway that their identifiers have in BiGG, VMH, KEGG or MetaCyc, so a group may be only a fragment of its pathway.

1. AAAN
   Acetaldehyde + Acetyl-CoA + H+ + Nicotinamide adenine dinucleotide - reduced ⇌ S-acetoin + Coenzyme A + Nicotinamide adenine dinucleotide  (cytosol)
   Genes: k141_13_1

2. Alcohol dehydrogenase (butanol) NADP depnedent, EC 1.1.1.-, 1.1.1.1, 1.1.1.188, 1.1.1.2, 1.1.1.21
   Butanol + Nicotinamide adenine dinucleotide phosphate → Butanal + H+ + Nicotinamide adenine dinucleotide phosphate - reduced  (cytosol)
   Genes: k141_63_27

3. Butanol synthase, EC 1.1.1.-
   Butanal + H+ + Nicotinamide adenine dinucleotide - reduced ⇌ 1-Butanol + Nicotinamide adenine dinucleotide  (cytosol)
   Genes: k141_0_136 or k141_35_117 or k141_35_238 or k141_63_27

4. Butanol synthase (NADPH), EC 1.1.1.-, 1.1.1.1, 1.1.1.188, 1.1.1.2, 1.1.1.21
   Butanal + H+ + Nicotinamide adenine dinucleotide phosphate - reduced → 1-Butanol + Nicotinamide adenine dinucleotide phosphate  (cytosol)
   Genes: k141_0_136 or k141_63_27

5. 3-HYDROXYBUTYRATE-DEHYDROGENASE-RXN, EC 1.1.1.30
   (R)-3-Hydroxybutanoate + Nicotinamide adenine dinucleotide ⇌ Acetoacetate + H+ + Nicotinamide adenine dinucleotide - reduced  (cytosol)
   Genes: k141_35_238 or k141_54_165

6. Butyrate kinase, EC 2.7.2.7
   ATP + Butyrate (n-C4:0) ⇌ ADP + Butanoyl phosphate  (cytosol)
   Genes: k141_11_59

7. Phosphate butyryltransferase, EC 2.3.1.19
   Butanoyl-CoA + Phosphate ⇌ Butanoyl phosphate + Coenzyme A  (cytosol)
   Genes: k141_11_60

8. HCO3 equilibration reaction, EC 4.2.1.1
   CO2 + H2O ⇌ H+ + Bicarbonate  (cytosol)
   Genes: k141_48_62 (can also be spontaneous)

9. SSAH
   2 H+ + Nicotinamide adenine dinucleotide - reduced + Succinic semialdehyde ⇌ 4-hydroxybutyrate + Nicotinamide adenine dinucleotide  (cytosol)

10. A4HBCT
   Acetyl-CoA + 4-hydroxybutyrate → 4-Hydroxybutanoyl-CoA + Acetate + H+  (cytosol)
   Genes: k141_42_4

11. 4-hydroxybutanoyl-CoA dehydratase
   4-Hydroxybutanoyl-CoA → H2O + Vinylacetyl-CoA  (cytosol)

12. T2ECR
   Crotonoyl-CoA + H+ + Nicotinamide adenine dinucleotide phosphate - reduced → Butanoyl-CoA + Nicotinamide adenine dinucleotide phosphate  (cytosol)
   Genes: k141_35_154

13. BNOCA
   Butanoyl-CoA + H+ + Nicotinamide adenine dinucleotide phosphate - reduced → Butanal + Coenzyme A + Nicotinamide adenine dinucleotide phosphate  (cytosol)
   Genes: k141_0_136 or k141_63_27

14. Butyryl-coA reductase (NADH), EC 1.2.1.10, 1.2.1.57, 1.2.1.87
   Butanoyl-CoA + H+ + Nicotinamide adenine dinucleotide - reduced → Butanal + Coenzyme A + Nicotinamide adenine dinucleotide  (cytosol)
   Genes: k141_0_136 or k141_63_27

15. Acetoin dehydrogenase, EC 1.1.1.303
   R Acetoin + Nicotinamide adenine dinucleotide → Diacetyl + H+ + Nicotinamide adenine dinucleotide - reduced  (cytosol)

16. ACTD_1
   Diacetyl + Nicotinamide adenine dinucleotide - reduced + H+ → R Acetoin + Nicotinamide adenine dinucleotide  (cytosol)
   Genes: k141_37_57

17. SAOR
   Diacetyl + Nicotinamide adenine dinucleotide - reduced + H+ → S-acetoin + Nicotinamide adenine dinucleotide  (cytosol)
   Genes: k141_37_57

Genes: k141_42_4, k141_13_1, k141_37_57, k141_63_27, k141_35_238, k141_54_165, k141_0_136, k141_35_117, k141_11_59, k141_48_62, k141_11_60, k141_35_154

Subsystem: Butanoate metabolism